A KEGG organism pathway
Organism: Klebsiella variicola DX120E (Prokaryotes > Bacteria > Enterobacteria > Klebsiella)
Projected from a reference pathway through KEGG orthologs, so not all of it need apply to this organism.

Reactions:
* UDP-N-acetyl-alpha-D-glucosamine => UDP-N-acetyl-3-(1-carboxyvinyl)-D-glucosamine. Phosphoenolpyruvate + UDP-N-acetyl-alpha-D-glucosamine <=> UDP-N-acetyl-3-(1-carboxyvinyl)-D-glucosamine + Orthophosphate (R00660, EC 2.5.1.7). Catalysed by UDP-N-acetylglucosamine 1-carboxyvinyltransferase: KR75_05535.
* UDP-N-acetyl-3-(1-carboxyvinyl)-D-glucosamine => UDP-N-acetylmuramate. UDP-N-acetylmuramate + NAD+ <=> UDP-N-acetyl-3-(1-carboxyvinyl)-D-glucosamine + NADH + H+ (R03191, EC 1.3.1.98). Catalysed by UDP-N-acetylmuramate dehydrogenase: KR75_09285.
* UDP-N-acetylmuramate => UDP-N-acetylmuramoyl-L-alanine. ATP + UDP-N-acetylmuramate + L-Alanine <=> ADP + Orthophosphate + UDP-N-acetylmuramoyl-L-alanine (R03193, EC 6.3.2.8). Catalysed by UDP-N-acetylmuramate--alanine ligase: KR75_12260.
* UDP-N-acetylmuramoyl-L-alanine => UDP-N-acetylmuramoyl-L-alanyl-D-glutamate. ATP + UDP-N-acetylmuramoyl-L-alanine + D-Glutamate <=> ADP + Orthophosphate + UDP-N-acetylmuramoyl-L-alanyl-D-glutamate (R02783, EC 6.3.2.9). Catalysed by UDP-N-acetylmuramoylalanine--D-glutamate ligase: murD (KR75_12245).
* UDP-N-acetylmuramoyl-L-alanyl-gamma-D-glutamyl-L-lysine + D-Alanyl-D-alanine => UDPMurNAc(oyl-L-Ala-D-gamma-Glu-L-Lys-D-Ala-D-Ala). ATP + UDP-N-acetylmuramoyl-L-alanyl-gamma-D-glutamyl-L-lysine + D-Alanyl-D-alanine <=> ADP + Orthophosphate + UDPMurNAc(oyl-L-Ala-D-gamma-Glu-L-Lys-D-Ala-D-Ala) (R04573, EC 6.3.2.10). Catalysed by UDP-N-acetylmuramoyl-tripeptide--D-alanyl-D-alanine ligase: KR75_12235.
* UDPMurNAc(oyl-L-Ala-D-gamma-Glu-L-Lys-D-Ala-D-Ala) + di-trans,poly-cis-Undecaprenyl phosphate => MurAc(oyl-L-Ala-D-gamma-Glu-L-Lys-D-Ala-D-Ala)-diphospho-undecaprenol. UDPMurNAc(oyl-L-Ala-D-gamma-Glu-L-Lys-D-Ala-D-Ala) + di-trans,poly-cis-Undecaprenyl phosphate <=> UMP + MurAc(oyl-L-Ala-D-gamma-Glu-L-Lys-D-Ala-D-Ala)-diphospho-undecaprenol (R05629, EC 2.7.8.13). Catalysed by phospho-N-acetylmuramoyl-pentapeptide-transferase: KR75_12240.
* MurAc(oyl-L-Ala-D-gamma-Glu-L-Lys-D-Ala-D-Ala)-diphospho-undecaprenol => Undecaprenyl-diphospho-N-acetylmuramoyl-(N-acetylglucosamine)-L-alanyl-gamma-D-glutamyl-L-lysyl-D-alanyl-D-alanine. MurAc(oyl-L-Ala-D-gamma-Glu-L-Lys-D-Ala-D-Ala)-diphospho-undecaprenol + UDP-N-acetyl-alpha-D-glucosamine <=> Undecaprenyl-diphospho-N-acetylmuramoyl-(N-acetylglucosamine)-L-alanyl-gamma-D-glutamyl-L-lysyl-D-alanyl-D-alanine + UDP (R05662, EC 2.4.1.227). Catalysed by UDP-N-acetylglucosamine--N-acetylmuramyl-(pentapeptide) pyrophosphoryl-undecaprenol N-acetylglucosamine transferase: KR75_12255.
* UDP-N-acetylmuramoyl-L-alanyl-D-glutamate => UDP-N-acetylmuramoyl-L-alanyl-gamma-D-glutamyl-meso-2,6-diaminopimelate. ATP + UDP-N-acetylmuramoyl-L-alanyl-D-glutamate + meso-2,6-Diaminoheptanedioate <=> ADP + Orthophosphate + UDP-N-acetylmuramoyl-L-alanyl-gamma-D-glutamyl-meso-2,6-diaminopimelate (R02788, EC 6.3.2.13). Catalysed by UDP-N-acetylmuramoyl-L-alanyl-D-glutamate--2,6-diaminopimelate ligase: KR75_12230.
* UDP-N-acetylmuramoyl-L-alanyl-gamma-D-glutamyl-meso-2,6-diaminopimelate + D-Alanyl-D-alanine => UDP-N-acetylmuramoyl-L-alanyl-D-glutamyl-6-carboxy-L-lysyl-D-alanyl-D-alanine. ATP + UDP-N-acetylmuramoyl-L-alanyl-gamma-D-glutamyl-meso-2,6-diaminopimelate + D-Alanyl-D-alanine <=> ADP + Orthophosphate + UDP-N-acetylmuramoyl-L-alanyl-D-glutamyl-6-carboxy-L-lysyl-D-alanyl-D-alanine (R04617, EC 6.3.2.10). Catalysed by UDP-N-acetylmuramoyl-tripeptide--D-alanyl-D-alanine ligase: KR75_12235.
* UDP-N-acetylmuramoyl-L-alanyl-D-glutamyl-6-carboxy-L-lysyl-D-alanyl-D-alanine + di-trans,poly-cis-Undecaprenyl phosphate => Undecaprenyl-diphospho-N-acetylmuramoyl-L-alanyl-D-glutamyl-meso-2,6-diaminopimeloyl-D-alanyl-D-alanine. UDP-N-acetylmuramoyl-L-alanyl-D-glutamyl-6-carboxy-L-lysyl-D-alanyl-D-alanine + di-trans,poly-cis-Undecaprenyl phosphate <=> UMP + Undecaprenyl-diphospho-N-acetylmuramoyl-L-alanyl-D-glutamyl-meso-2,6-diaminopimeloyl-D-alanyl-D-alanine (R05630, EC 2.7.8.13). Catalysed by phospho-N-acetylmuramoyl-pentapeptide-transferase: KR75_12240.
* Undecaprenyl-diphospho-N-acetylmuramoyl-L-alanyl-D-glutamyl-meso-2,6-diaminopimeloyl-D-alanyl-D-alanine => Undecaprenyl-diphospho-N-acetylmuramoyl-(N-acetylglucosamine)-L-alanyl-D-glutamyl-meso-2,6-diaminopimeloyl-D-alanyl-D-alanine. Undecaprenyl-diphospho-N-acetylmuramoyl-L-alanyl-D-glutamyl-meso-2,6-diaminopimeloyl-D-alanyl-D-alanine + UDP-N-acetyl-alpha-D-glucosamine <=> Undecaprenyl-diphospho-N-acetylmuramoyl-(N-acetylglucosamine)-L-alanyl-D-glutamyl-meso-2,6-diaminopimeloyl-D-alanyl-D-alanine + UDP (R05032, EC 2.4.1.227). Catalysed by UDP-N-acetylglucosamine--N-acetylmuramyl-(pentapeptide) pyrophosphoryl-undecaprenol N-acetylglucosamine transferase: KR75_12255.
* UDP-N-acetyl-3-(1-carboxyvinyl)-D-glucosamine => UDP-N-acetylmuramate. UDP-N-acetylmuramate + NADP+ <=> UDP-N-acetyl-3-(1-carboxyvinyl)-D-glucosamine + NADPH + H+ (R03192, EC 1.3.1.98). Catalysed by UDP-N-acetylmuramate dehydrogenase: KR75_09285.
* D-Alanine <=> D-Alanyl-D-alanine. ATP + 2 D-Alanine <=> ADP + Orthophosphate + D-Alanyl-D-alanine (R01150, EC 6.3.2.4). Catalysed by D-alanine-D-alanine ligase: ddl (KR75_12265), KR75_13435.
* trans,trans-Farnesyl diphosphate => di-trans,poly-cis-Undecaprenyl diphosphate. trans,trans-Farnesyl diphosphate + 8 Isopentenyl diphosphate <=> di-trans,poly-cis-Undecaprenyl diphosphate + 8 Diphosphate (R06447, EC 2.5.1.31). Catalysed by undecaprenyl diphosphate synthase: KR75_12730.
* di-trans,poly-cis-Undecaprenyl diphosphate => di-trans,poly-cis-Undecaprenyl phosphate. di-trans,poly-cis-Undecaprenyl diphosphate + H2O <=> di-trans,poly-cis-Undecaprenyl phosphate + Orthophosphate (R05627, EC 3.6.1.27). Catalysed by undecaprenyl-diphosphatase: KR75_04840; undecaprenyl-diphosphatase: KR75_02550, KR75_16330.

Other genes on the map:
* KR75_05625: monofunctional biosynthetic peptidoglycan transglycosylase [K03814; EC 2.4.99.28]
* KR75_06385: carboxypeptidase/penicillin-binding protein 1A [K05366; EC 2.4.99.28, 3.4.16.4]
* KR75_12615: penicillin-binding protein 1B [K05365; EC 2.4.99.28, 3.4.16.4]
* KR75_01785: penicillin-binding protein 1C [K05367; EC 2.4.99.28]
* KR75_15275: penicillin-binding protein 2 [K05515; EC 3.4.16.4]
* KR75_21890: penicillin-binding protein 2 [K05515; EC 3.4.16.4]
* KR75_12225: peptidoglycan glycosyltransferase FtsI [K03587; EC 3.4.16.4]
* KR75_25015: peptidoglycan synthase [K03587; EC 3.4.16.4]
* KR75_26090: serine-type D-Ala-D-Ala carboxypeptidase [K07258; EC 3.4.16.4]
* KR75_16320: peptidase M15 [K07258; EC 3.4.16.4]
* KR75_15260: serine-type D-Ala-D-Ala carboxypeptidase [K07258; EC 3.4.16.4]
* KR75_05500: serine-type D-Ala-D-Ala carboxypeptidase [K07259; EC 3.4.16.4, 3.4.21.-]

Name of this pathway: Peptidoglycan biosynthesis - Klebsiella variicola DX120E
KEGG pathway kvd00550
Class: Metabolism > Glycan biosynthesis and metabolism
